AGORA 1.03 Methanomassiliicoccus luminyensis B10: Citric acid cycle
Organism: Methanomassiliicoccus luminyensis B10
16 reactions and 12 genes.

1. Aconitase (ACONT), EC 4.2.1.3
   Citrate <=> Isocitrate  (cytosol)
   Genes: unknown gene and g.223963.CDS.185 and unknown genes

2. aconitase (half-reaction B, Isocitrate hydro-lyase) (ACONTb), EC 4.2.1.3
   cis-Aconitate + H2O <=> Isocitrate  (cytosol)
   Genes: g.223963.CDS.185

3. aconitase (half-reaction A, Citrate hydro-lyase) (ACONTa), EC 4.2.1.3
   Citrate <=> cis-Aconitate + H2O  (cytosol)
   Genes: g.223963.CDS.185

4. Oxaloacetate synthase, reversible (OAASr)
   Citrate + CoA + H+ <=> Acetyl-CoA + H2O + Oxaloacetate  (cytosol)
   Genes: g.223963.CDS.2002 or g.223963.CDS.1799

5. Malate Dehydrogenase (MDH), EC 1.1.1.299, 1.1.1.37
   (S)-malate(2-) + NAD+ <=> H+ + NADH + Oxaloacetate  (cytosol)

6. ITP oxaloacetate carboxy lyase adding ITP phosphoenolpyruvate forming, irreversible (OAACLi)
   ITP(3-) + Oxaloacetate => CO2 + IDP(3-) + Phosphoenolpyruvate  (cytosol)
   Genes: g.223963.CDS.2332

7. pyruvate carboxylase (PC), EC 6.4.1.1
   ATP + Bicarbonate + pyruvate => ADP + H+ + Oxaloacetate + phosphate  (cytosol)

8. succinate dehyrdogenase (SUCD4)
   FADH2 + Ubiquinone-8 <=> FAD + Ubiquinol-8  (cytosol)
   Genes: g.223963.CDS.337 and (g.223963.CDS.1921 or g.223963.CDS.231)

9. fumarate reductase (FRD2)
   Fumarate + Menaquinol 8 => Menaquinone 8 + Succinate  (cytosol)
   Genes: g.223963.CDS.337 or (g.223963.CDS.337 and (g.223963.CDS.1921 or g.223963.CDS.231))

10. succinate dehydrogenase (SUCD1), EC 1.3.5.1
   FAD + Succinate <=> FADH2 + Fumarate  (cytosol)
   Genes: (g.223963.CDS.1921 or g.223963.CDS.231) and unknown gene and g.223963.CDS.337

11. fumarate reductase (FRD3), EC 1.3.99.1
   2-Demethylmenaquinol 8 + Fumarate => 2-Demethylmenaquinone 8 + Succinate  (cytosol)
   Genes: g.223963.CDS.337 or ((g.223963.CDS.1921 or g.223963.CDS.231) and g.223963.CDS.337)

12. succinate dehydrogenase (irreversible) (SUCDi)
   Ubiquinone-8 + Succinate => Fumarate + Ubiquinol-8  (cytosol)
   Genes: g.223963.CDS.337 or ((g.223963.CDS.231 or g.223963.CDS.1921) and g.223963.CDS.337)

13. fumarate reductase (FRD7)
   Fumarate + Ubiquinol-8 => Ubiquinone-8 + Succinate  (cytosol)

14. succinyl-CoA synthetase (ADP-forming) (SUCOAS), EC 6.2.1.5
   ATP + CoA + Succinate <=> ADP + phosphate + Succinyl-CoA  (cytosol)
   Genes: g.223963.CDS.1683 and g.223963.CDS.1786

15. 2-oxoglutarate synthase (rev) (OOR2r)
   CO2 + Reduced ferredoxin + Succinyl-CoA <=> 2-Oxoglutarate + CoA + Oxidized ferredoxin + H+  (cytosol)
   Genes: g.223963.CDS.770

16. Fumarase (FUM), EC 4.2.1.2
   Fumarate + H2O <=> (S)-malate(2-)  (cytosol)
   Genes: g.223963.CDS.2159 or g.223963.CDS.2216